AL3-h (cdanielmachado/yeast_36_strains): Fatty acid biosynthesis
Organism: Saccharomyces cerevisiae S288C
24 reactions and 12 genes.
The model file names no subsystems; reactions are grouped by the subsystem or pathway that their identifiers have in BiGG, VMH, KEGG or MetaCyc, so a group may be only a fragment of its pathway.

reaction | equation | compartment | EC | gene rule | PMID
Myristicoyl CoA desaturase  n C140CoA   n C141CoA | H+ + NADPH + O2 + Tetradecanoyl-CoA (n-C14:0CoA) -> 2 H2O + NADP+ + Tetradecenoyl-CoA (n-C14:1CoA) | cytosol | 1.14.19.1 | - | -
Oleoyl CoA desaturase  n C181CoA   n C182CoA | H+ + NADPH + O2 + Octadecenoyl-CoA (n-C18:1CoA) -> 2 H2O + NADP+ + Octadecynoyl CoA n C182CoA | cytosol | - | - | -
Fatty acid  CoA ligase  octadecynoate | ATP + CoA + Octadecadienoate n C182 <-> AMP + Octadecynoyl CoA n C182CoA + Diphosphate | cytosol | - | FAA4 [YMR246W] or FAA1 [YOR317W] or FAA3 [YIL009W] | -
Fatty acid  CoA ligase  decanoate   peroxisomal | ATP + CoA + Decanoate (n-C10:0) <-> AMP + Decanoyl-CoA (n-C10:0CoA) + Diphosphate | peroxisome/glyoxysome | 6.2.1.3 | FAA2 [YER015W] | -
Fatty acid  CoA ligase  dodecanoate   peroxisomal | ATP + CoA + Dodecanoate (n-C12:0) <-> AMP + Dodecanoyl-CoA (n-C12:0CoA) + Diphosphate | peroxisome/glyoxysome | 6.2.1.3 | FAA2 [YER015W] | -
Fatty acid  CoA ligase  tetradecanoate   peroxisomal | ATP + CoA + Tetradecanoate (n-C14:0) <-> AMP + Diphosphate + Tetradecanoyl-CoA (n-C14:0CoA) | peroxisome/glyoxysome | - | FAA2 [YER015W] | -
Fatty acid  CoA ligase  tetradecenoate   peroxisomal | ATP + CoA + Tetradecenoate (n-C14:1) <-> AMP + Diphosphate + Tetradecenoyl-CoA (n-C14:1CoA) | peroxisome/glyoxysome | 6.2.1.3 | FAA2 [YER015W] | -
Fatty acid  CoA ligase  hexadecanoate   peroxisomal | ATP + CoA + Hexadecanoate (n-C16:0) <-> AMP + Palmitoyl-CoA (n-C16:0CoA) + Diphosphate | peroxisome/glyoxysome | 6.2.1.3 | FAA2 [YER015W] | -
Fatty acid  CoA ligase  hexadecenoate   peroxisomal | ATP + CoA + Hexadecenoate (n-C16:1) <-> AMP + Hexadecenoyl-CoA (n-C16:1CoA) + Diphosphate | peroxisome/glyoxysome | - | FAA2 [YER015W] | -
Fatty acid  CoA ligase  n C240   peroxisomal | ATP + CoA + Tetracosanoate n C240 <-> AMP + Diphosphate + Tetracosanoyl CoA n C240CoA | peroxisome/glyoxysome | - | FAT1 [YBR041W] | -
Fatty acid  CoA ligase  n C260   peroxisomal | ATP + CoA + Hexacosanoate n C260 <-> AMP + Hexacosanoyl CoA n C260CoA + Diphosphate | peroxisome/glyoxysome | - | FAT1 [YBR041W] | -
Fatty acid  CoA ligase  octanoate   peroxisomal | ATP + CoA + Octanoate (n-C8:0) <-> AMP + Octanoyl-CoA (n-C8:0CoA) + Diphosphate | peroxisome/glyoxysome | 6.2.1.3 | FAA2 [YER015W] | -
Fatty acid synthase  n C141 | Dodecanoate (n-C12:0) + 4 H+ + Malonyl CoA + 3 NADPH + O2 -> CO2 + CoA + 3 H2O + 3 NADP+ + Tetradecenoate (n-C14:1) | cytosol | - | ELO1 [YJL196C] | -
Acetyl CoA ACP transacylase | Acyl carrier protein + Acetyl-CoA <-> Acetyl-ACP + CoA | mitochondria | 2.3.1.-, 2.3.1.179, 2.3.1.180 | ETR1 [YBR026C] and HTD2 [YHR067W] and ACP1 [YKL192C] and CEM1 [YER061C] and MCT1 [YOR221C] and OAR1 [YKL055C] | -
Fatty acyl ACP synthase  n C80ACP   mitochondrial  lumped reaction | Acetyl-ACP + 9 H+ + 3 Malonyl-[acyl-carrier protein] + 6 NADPH -> 3 Acyl carrier protein + 3 CO2 + 3 H2O + 6 NADP+ + Octanoyl-ACP (n-C8:0ACP) | mitochondria | - | ETR1 [YBR026C] and HTD2 [YHR067W] and ACP1 [YKL192C] and CEM1 [YER061C] and MCT1 [YOR221C] and OAR1 [YKL055C] | -
Fatty acyl ACP synthase  n C100ACP   mitochondrial | 3 H+ + Malonyl-[acyl-carrier protein] + 2 NADPH + Octanoyl-ACP (n-C8:0ACP) -> Acyl carrier protein + CO2 + Decanoyl-ACP (n-C10:0ACP) + H2O + 2 NADP+ | mitochondria | - | ETR1 [YBR026C] and HTD2 [YHR067W] and ACP1 [YKL192C] and CEM1 [YER061C] and MCT1 [YOR221C] and OAR1 [YKL055C] | -
Fatty acyl ACP synthase  n C120ACP   mitochondrial | Decanoyl-ACP (n-C10:0ACP) + 3 H+ + Malonyl-[acyl-carrier protein] + 2 NADPH -> Acyl carrier protein + CO2 + Dodecanoyl-ACP (n-C12:0ACP) + H2O + 2 NADP+ | mitochondria | - | ETR1 [YBR026C] and HTD2 [YHR067W] and ACP1 [YKL192C] and CEM1 [YER061C] and MCT1 [YOR221C] and OAR1 [YKL055C] | -
Fatty acyl ACP synthase  n C140ACP   mitochondrial | Dodecanoyl-ACP (n-C12:0ACP) + 3 H+ + Malonyl-[acyl-carrier protein] + 2 NADPH -> Acyl carrier protein + CO2 + H2O + Myristoyl-ACP (n-C14:0ACP) + 2 NADP+ | mitochondria | - | ETR1 [YBR026C] and HTD2 [YHR067W] and ACP1 [YKL192C] and CEM1 [YER061C] and MCT1 [YOR221C] and OAR1 [YKL055C] | -
Fatty acyl ACP synthase  n C160ACP   mitochondrial | 3 H+ + Malonyl-[acyl-carrier protein] + Myristoyl-ACP (n-C14:0ACP) + 2 NADPH -> Acyl carrier protein + CO2 + H2O + 2 NADP+ + Palmitoyl-ACP (n-C16:0ACP) | mitochondria | - | ETR1 [YBR026C] and HTD2 [YHR067W] and ACP1 [YKL192C] and CEM1 [YER061C] and MCT1 [YOR221C] and OAR1 [YKL055C] | -
Fatty acyl ACP synthase  n C180ACP   mitochondrial | 3 H+ + Malonyl-[acyl-carrier protein] + 2 NADPH + Palmitoyl-ACP (n-C16:0ACP) -> Acyl carrier protein + CO2 + H2O + 2 NADP+ + Octadecanoyl-ACP (n-C18:0ACP) | mitochondria | - | ETR1 [YBR026C] and HTD2 [YHR067W] and ACP1 [YKL192C] and CEM1 [YER061C] and MCT1 [YOR221C] and OAR1 [YKL055C] | -
Fatty acyl ACP synthase  n C181ACP   mitochondrial | 4 H+ + Malonyl-[acyl-carrier protein] + 3 NADPH + O2 + Palmitoyl-ACP (n-C16:0ACP) -> Acyl carrier protein + CO2 + 3 H2O + 3 NADP+ + Cis-octadec-11-enoyl-[acyl-carrier protein] (n-C18:1) | mitochondria | - | ETR1 [YBR026C] and HTD2 [YHR067W] and ACP1 [YKL192C] and CEM1 [YER061C] and MCT1 [YOR221C] and OAR1 [YKL055C] | -
Fatty acyl ACP synthase  n C182ACP   mitochondrial | 5 H+ + Malonyl-[acyl-carrier protein] + 4 NADPH + 2 O2 + Palmitoyl-ACP (n-C16:0ACP) -> Acyl carrier protein + CO2 + 5 H2O + 4 NADP+ + Octadecynoyl ACP n C182ACP | mitochondria | - | ETR1 [YBR026C] and HTD2 [YHR067W] and ACP1 [YKL192C] and CEM1 [YER061C] and MCT1 [YOR221C] and OAR1 [YKL055C] | -
Fatty acyl ACP synthase  n C161ACP   mitochondrial | 4 H+ + Malonyl-[acyl-carrier protein] + Myristoyl-ACP (n-C14:0ACP) + 3 NADPH + O2 -> Acyl carrier protein + CO2 + 3 H2O + Cis-hexadec-9-enoyl-[acyl-carrier protein] (n-C16:1) + 3 NADP+ | mitochondria | - | ETR1 [YBR026C] and HTD2 [YHR067W] and ACP1 [YKL192C] and CEM1 [YER061C] and MCT1 [YOR221C] and OAR1 [YKL055C] | -
Fatty acyl ACP synthase  n C141ACP   mitochondrial | Dodecanoyl-ACP (n-C12:0ACP) + 4 H+ + Malonyl-[acyl-carrier protein] + 3 NADPH + O2 -> Acyl carrier protein + CO2 + 3 H2O + 3 NADP+ + Cis-tetradec-7-enoyl-[acyl-carrier protein] (n-C14:1) | mitochondria | - | ETR1 [YBR026C] and HTD2 [YHR067W] and ACP1 [YKL192C] and CEM1 [YER061C] and MCT1 [YOR221C] and OAR1 [YKL055C] | -